Alternate Carbon Metabolism in an organism or community that the file does not name
Subsystem of SRR9274813.asm1 (Gibbons-Lab/2021_microbiome_course_data), a genome-scale metabolic model of an organism or community that the file does not name. It holds 97 reactions and 65 genes.
The model file names no subsystems; reactions are grouped by the subsystem or pathway that their identifiers have in BiGG, VMH, KEGG or MetaCyc, so a group may be only a fragment of its pathway.

- (S)-Propane-1,2-diol [extracellular space] <=> (S)-Propane-1,2-diol [cytosol]. S-Propane-1,2-diol facilitated transport, encoded by k141_43_109.
- H+ + L-Lactaldehyde + NADH <=> (S)-Propane-1,2-diol + NAD+ in the cytosol. Lacaldehyde reductase (S-propane-1,2-diol forming) (EC 1.1.1.77), encoded by k141_49_229.
- 2-dehydro-3-deoxy-D-arabinonate <=> Glycolaldehyde + Pyruvate in the cytosol. 2-dehydro-3-deoxy-D-arabinonate Aldolase, encoded by k141_0_8.
- 2-Dehydro-D-gluconate + H+ + NADH => D-Gluconate + NAD+ in the cytosol. 2-dehydro-D-gluconate reductase (NADH), encoded by k141_42_10.
- ATP + D-Gluconate => 6-Phospho-D-gluconate + ADP + H+ in the cytosol. Gluconokinase (EC 2.7.1.12), encoded by k141_41_207.
- 6-Phospho-D-gluconate + H2O => D-Gluconate + Phosphate in the cytosol. Phosphogluconate phosphatase, encoded by k141_20_7.
- 2-Dehydro-D-gluconate + H+ + NADPH => D-Gluconate + NADP+ in the cytosol. 2-dehydro-D-gluconate reductase (NADPH) (EC 1.1.1.215), encoded by k141_42_10.
- 1,4-alpha-D-glucan => Maltohexaose in the periplasm. Alpha-amylase (periplasm), encoded by k141_20_27 or k141_5_1.
- Arbutin 6-phosphate + H2O => D-Glucose 6-phosphate + Hydroquinone in the cytosol. Arbutin 6-phosphate glucohydrolase (EC 3.2.1.86), encoded by k141_41_88.
- D-Glucose 1-phosphate <=> D-Glucose 6-phosphate in the cytosol. Phosphoglucomutase (EC 5.4.2.2, 5.4.2.5, 5.4.2.8), encoded by k141_0_5 or k141_20_7 or k141_50_22.
- N-acetylmuramate 6-phosphate + H2O => N-Acetyl-D-glucosamine 6-phosphate + D-Lactate in the cytosol. N-acetylmuramate 6-phosphate hydrolase (EC 4.2.1.126), no gene assigned.
- N-Acetyl-D-glucosamine 6-phosphate + H2O => Acetate + D-Glucosamine 6-phosphate in the cytosol. N-acetylglucosamine-6-phosphate deacetylase (EC 3.5.1.25), encoded by k141_6_16.
- N-Acetyl-D-mannosamine 6-phosphate <=> N-Acetyl-D-glucosamine 6-phosphate in the cytosol. N-acetylmannosamine 6-phosphate epimerase (EC 5.1.3.9), no gene assigned.
- Adenosine + H2O => Adenine + D-Ribose in the cytosol. Adenosine hydrolase (EC 3.2.2.1, 3.2.2.7, 3.2.2.8), encoded by k141_39_22.
- ATP + D-Ribose => ADP + H+ + Alpha-D-Ribose 5-phosphate in the cytosol. Ribokinase (EC 2.7.1.15), encoded by k141_43_116.
- Alpha-D-Ribose 1-phosphate <=> Alpha-D-Ribose 5-phosphate in the cytosol. Phosphopentomutase (EC 5.4.2.2, 5.4.2.7), encoded by k141_0_5 or k141_50_22.
- H2O + Alpha-D-Ribose 5-phosphate => Phosphate + D-Ribose in the cytosol. Ribose 5-phosphate phosphatase, encoded by k141_20_7 or k141_30_13 or k141_49_174 or k141_8_7.
- Methanol + NAD+ <=> Formaldehyde + H+ + NADH in the cytosol. Alcohol dehydrogenase (methanol) (EC 1.1.1.244), encoded by k141_49_229.
- D-Glyceraldehyde + H+ + NADH <=> Glycerol + NAD+ in the cytosol. Alcohol dehydrogenase (glycerol) (EC 1.1.1.21, 1.1.1.72), encoded by k141_49_229 or k141_50_68.
- Butanol + NAD+ <=> Butanal + H+ + NADH in the cytosol. Alcohol dehydrogenase (butanol) (EC 1.1.1.-), encoded by k141_49_229 or k141_50_68.
- Butanal + H2O + NAD+ => Butyrate (n-C4:0) + 2 H+ + NADH in the cytosol. Aldehyde dehydrogenase (butanal, NAD), no gene assigned.
- N-Acetyl-D-mannosamine + ATP => N-Acetyl-D-mannosamine 6-phosphate + ADP + H+ in the cytosol. N-acetyl-D-mannosamine kinase (EC 2.7.1.60), encoded by k141_49_192 or k141_49_199.
- L-Arabinose <=> L-Ribulose in the cytosol. L-arabinose isomerase (EC 5.3.1.4, 5.3.1.5), encoded by k141_38_6.
- ATP + L-Ribulose => ADP + H+ + L-Ribulose 5-phosphate in the cytosol. L-ribulokinase (L-ribulose) (EC 2.7.1.16), encoded by k141_38_4.
- L-Ribulose 5-phosphate <=> D-Xylulose 5-phosphate in the cytosol. L-ribulose-phosphate 4-epimerase (EC 5.1.3.4), encoded by k141_21_19 or k141_38_5.
- L-ascorbate-6-phosphate + H2O => 3-keto-L-gulonate-6-phosphate + H+ in the cytosol. L-ascorbate 6-phosphate lactonase (EC 3.1.1.-), no gene assigned.
- 3-keto-L-gulonate-6-phosphate + H+ => CO2 + L-Xylulose 5-phosphate in the cytosol. 3-keto-L-gulonate 6-phosphate decarboxylase (EC 4.1.1.85), no gene assigned.
- L-Xylulose 5-phosphate => L-Ribulose 5-phosphate in the cytosol. L-xylulose 5-phosphate 3-epimerase (EC 5.-.-.-, 5.1.3.22), no gene assigned.
- 6-Phospho-beta-D-glucosyl-(1,4)-D-glucose + H2O => D-Glucose 6-phosphate + D-Glucose in the cytosol. 6-phospho-beta-glucosidase, encoded by k141_41_88 or k141_6_5.
- D-Glucose <=> D-Fructose in the cytosol. Xylose isomerase (EC 5.3.1.5), encoded by k141_49_210.
- ATP + D-Fructose => ADP + D-Fructose 6-phosphate + H+ in the cytosol. Hexokinase (D-fructose:ATP) (EC 2.7.1.1, 2.7.1.4), encoded by k141_43_116.
- D-Fructose 6-phosphate + H2O => D-Fructose + Phosphate in the cytosol. D-fructose 6-phosphate phosphatase, encoded by k141_20_7 or k141_30_13 or k141_49_174 or k141_8_7.
- D-Mannitol 1-phosphate + NAD+ <=> D-Fructose 6-phosphate + H+ + NADH in the cytosol. Mannitol-1-phosphate 5-dehydrogenase (EC 1.1.1.17), no gene assigned.
- D-Mannose 6-phosphate <=> D-Fructose 6-phosphate in the cytosol. Mannose-6-phosphate isomerase (EC 5.3.1.8), encoded by k141_21_60 or k141_21_98.
- NAD+ + D-Sorbitol 6-phosphate <=> D-Fructose 6-phosphate + H+ + NADH in the cytosol. Sorbitol-6-phosphate dehydrogenase (EC 1.1.1.140), no gene assigned.
- Cyclic diguanosine monophosphate + H2O => 5-Phosphoguanylyl(3->5)guanosine + H+ in the cytosol. 3,5-cyclic-nucleotide phosphodiesterase, encoded by k141_38_20 or k141_49_230 or k141_49_59.
- Cytidine + H2O => Cytosine + D-Ribose in the cytosol. Cytidine hydrolase (EC 3.2.2.3, 3.2.2.8), encoded by k141_39_22.
- Diacetylchitobiose-6-phosphate + H2O => N-Acetyl-D-glucosamine 6-phosphate + N-Acetyl-D-glucosamine in the cytosol. Diacetylchitobiose-6-phosphate hydrolase, no gene assigned.
- 2,5-diketo-D-gluconate + H+ + NADPH => 2-Dehydro-L-gulonate + NADP+ in the cytosol. 2,5-diketo-D-gluconate reductase, encoded by k141_38_18 or k141_39_44.
- 2-Dehydro-L-gulonate + H+ + NADH => L-Idonate + NAD+ in the cytosol. 2-dehydro-L-gulonate reductase (NADH), encoded by k141_42_10.
- 5-Dehydro-D-gluconate + H+ + NADH <=> L-Idonate + NAD+ in the cytosol. L-idonate 5-dehydrogenase (EC 1.1.1.264, 1.1.1.366), no gene assigned.
- 2-Dehydro-L-gulonate + H+ + NADPH => L-Idonate + NADP+ in the cytosol. 2-dehydro-L-gulonate reductase (NADPH), encoded by k141_42_10.
- 2,5-diketo-D-gluconate + H+ + NADH => 5-Dehydro-D-gluconate + NAD+ in the cytosol. 2,5-diketo-D-gluconate reductase (NADH), encoded by k141_42_10.
- 5-Dehydro-D-gluconate + H+ + NADPH => D-Gluconate + NADP+ in the cytosol. 5-dehydro-D-gluconate reductase (EC 1.1.1.69), encoded by k141_21_195.
- 2,5-diketo-D-gluconate + H+ + NADPH => 5-Dehydro-D-gluconate + NADP+ in the cytosol. 2,5-diketo-D-gluconate reductase (NADPH) (EC 1.1.1.215), encoded by k141_42_10.
- ATP + Deoxyribose => 2-Deoxy-D-ribose 5-phosphate + ADP + H+ in the cytosol. Deoxyribokinase (EC 2.7.1.15), encoded by k141_43_116.
- 2-Deoxy-D-ribose 5-phosphate => Acetaldehyde + Glyceraldehyde 3-phosphate in the cytosol. Deoxyribose-phosphate aldolase (EC 4.1.2.4), no gene assigned.
- D-Fructose 1-phosphate + H2O => D-Fructose + Phosphate in the cytosol. D-fructose 1-phosphate phosphatase, encoded by k141_20_7 or k141_30_13 or k141_8_7.
- L-Fuculose 1-phosphate <=> Dihydroxyacetone phosphate + L-Lactaldehyde in the cytosol. L-fuculose 1-phosphate aldolase (EC 4.1.2.17), encoded by k141_38_5.
- Dihydroxyacetone phosphate + H2O => Dihydroxyacetone + Phosphate in the cytosol. Alkaline phosphatase (EC 3.1.3.1, 3.1.3.2), encoded by k141_20_13 or k141_20_7.
- Dihydroxyacetone + Phosphoenolpyruvate => Dihydroxyacetone phosphate + Pyruvate in the cytosol. Dihydroxyacetone phosphotransferase (EC 2.7.1.121), encoded by k141_41_178.
- Glycerol 3-phosphate + NADP+ <=> Dihydroxyacetone phosphate + H+ + NADPH in the cytosol. Glycerol-3-phosphate dehydrogenase (NADP) (EC 1.1.1.94), encoded by k141_41_197.
- H2O + Sucrose 6-phosphate => D-Fructose + D-Glucose 6-phosphate in the cytosol. Beta-fructofuranosidase (EC 3.2.1.26), encoded by k141_39_36.
- Glycerol 2-phosphate + H2O => Glycerol + Phosphate in the periplasm. Glycerol 2-phosphate phosphatase (periplasmic) (EC 3.1.3.19), encoded by k141_20_13.
- Glycerol 3-phosphate + H2O => Glycerol + Phosphate in the cytosol. Glycerol-3-phosphatase (EC 3.1.3.2, 3.1.3.21), encoded by k141_49_174.
- H2O + Melibiose => D-Galactose + D-Glucose in the cytosol. A-galactosidase (melibiose) (EC 3.2.1.22), encoded by k141_20_27 or k141_6_46.
- ATP + D-Galactose <=> ADP + Alpha-D-Galactose 1-phosphate + H+ in the cytosol. Galactokinase (EC 2.7.1.6), encoded by k141_18_4.
- Alpha-D-Galactose 1-phosphate + UDPglucose <=> D-Glucose 1-phosphate + UDPgalactose in the cytosol. UDPglucose--hexose-1-phosphate uridylyltransferase (EC 2.7.7.12), encoded by k141_18_3.
- Maltopentaose + Phosphate <=> D-Glucose 1-phosphate + Maltotetraose in the cytosol. Maltodextrin phosphorylase (maltopentaose) (EC 2.4.1.1), encoded by k141_41_39.
- Maltohexaose + Phosphate <=> D-Glucose 1-phosphate + Maltopentaose in the cytosol. Maltodextrin phosphorylase (maltohexaose) (EC 2.4.1.1), encoded by k141_41_39.
- Maltoheptaose + Phosphate <=> D-Glucose 1-phosphate + Maltohexaose in the cytosol. Maltodextrin phosphorylase (maltoheptaose) (EC 2.4.1.1), encoded by k141_41_39.
- Maltose + Maltohexaose => D-Glucose + Maltoheptaose in the cytosol. Amylomaltase (maltohexaose) (EC 2.4.1.25), encoded by k141_20_28 or k141_50_76.
- H2O + Maltoheptaose => D-Glucose + Maltohexaose in the cytosol. Maltodextrin glucosidase (maltoheptaose) (EC 3.2.1.20), encoded by k141_20_27 or k141_6_51.
- H2O + Maltohexaose => D-Glucose + Maltopentaose in the cytosol. Maltodextrin glucosidase (maltohexaose) (EC 3.2.1.20), encoded by k141_20_27 or k141_6_51.
- Maltose + Maltopentaose => D-Glucose + Maltohexaose in the cytosol. Amylomaltase (maltopentaose) (EC 2.4.1.25), encoded by k141_20_28 or k141_50_76.
- H2O + Maltopentaose => D-Glucose + Maltotetraose in the cytosol. Maltodextrin glucosidase (maltopentaose) (EC 3.2.1.20, 3.2.1.74), encoded by k141_20_27 or k141_6_51.
- Maltose + Maltotetraose => D-Glucose + Maltopentaose in the cytosol. Amylomaltase (maltotetraose) (EC 2.4.1.25), encoded by k141_20_28 or k141_50_76.
- H2O + Maltotetraose => D-Glucose + Maltotriose in the cytosol. Maltodextrin glucosidase (maltotetraose), encoded by k141_20_27 or k141_6_51.
- Maltose + Maltotriose => D-Glucose + Maltotetraose in the cytosol. Amylomaltase (maltotriose) (EC 2.4.1.25), encoded by k141_20_28 or k141_50_76.
- H2O + Maltotriose => D-Glucose + Maltose in the cytosol. Maltodextrin glucosidase (maltotriose) (EC 3.2.1.20), encoded by k141_20_27 or k141_6_18 or k141_6_51.
- Trehalose <=> Maltose in the cytosol. Maltose trehalose isomerase (EC 5.4.99.16), encoded by k141_20_27 or k141_20_29 or k141_6_51.
- UDPglucose <=> UDPgalactose in the cytosol. UDPglucose 4-epimerase (EC 5.1.3.2), encoded by k141_49_240.
- Galactitol 1-phosphate + NAD+ <=> H+ + NADH + D-Tagatose 6-phosphate in the cytosol. Galactitol-1-phosphate dehydrogenase (EC 1.1.1.251), encoded by k141_50_72.
- H+ + Hydroxypyruvate + NADH => (R)-Glycerate + NAD+ in the cytosol. Hydroxypyruvate reductase (NADH) (EC 1.1.1.26, 1.1.1.29, 1.1.1.81), encoded by k141_39_94 or k141_39_99 or k141_42_10.
- H+ + Hydroxypyruvate + NADPH => (R)-Glycerate + NADP+ in the cytosol. Hydroxypyruvate reductase (NADPH) (EC 1.1.1.79, 1.1.1.81), encoded by k141_39_99 or k141_42_10.
- H2O + Lactose => D-Galactose + D-Glucose in the cytosol. B-galactosidase (EC 3.2.1.108, 3.2.1.23), encoded by k141_36_4 or k141_49_194 or k141_6_11 or k141_6_15.
- H2O + Lactose => D-Galactose + D-Glucose in the periplasm. B-galactosidase (EC 3.2.1.108, 3.2.1.23), encoded by k141_36_7.
- D-Malate + NAD+ => CO2 + NADH + Pyruvate in the cytosol. Malate decarboxylating oxidoreductase (decarboxylating) (EC 1.1.1.83), encoded by k141_4_21.
- FAD + Isovaleryl-CoA <=> 3-Methylbut-2-enoyl-CoA + FADH2 in the cytosol. 3-Methylbutanoyl-CoA:(acceptor) 2,3-oxidoreductase (EC 1.3.8.4, 1.3.8.7, 1.3.99.10), no gene assigned.
- 2-Methylcitrate => Cis-2-Methylaconitate + H2O in the cytosol. 2-methylcitrate dehydratase (EC 4.2.1.79), no gene assigned.
- Cis-2-Methylaconitate + H2O <=> Methylisocitrate in the cytosol. 2-methylisocitrate dehydratase (EC 4.2.1.99), encoded by k141_39_159.
- H+ + (S)-Methylmalonyl-CoA => CO2 + Propanoyl-CoA in the cytosol. Methylmalonyl-CoA decarboxylase (EC 4.1.1.41, 4.1.1.9), encoded by k141_50_131.
- Phosphate + Propanoyl-CoA => CoA + Propanoyl phosphate in the cytosol. Phosphate acetyltransferase (EC 2.3.1.222, 2.3.1.8), encoded by k141_21_127.
- ADP + Propanoyl phosphate <=> ATP + Propionate (n-C3:0) in the cytosol. Propionate kinase (EC 2.7.2.15), encoded by k141_21_126.
- 2-Oxobutanoate + CoA => Formate + Propanoyl-CoA in the cytosol. 2-Oxobutanoate formate lyase (EC 2.3.1.54), encoded by k141_36_14 or k141_8_11 or (k141_8_11 and k141_8_12).
- H+ + Oxalyl-CoA => CO2 + Formyl-CoA(4-) in the cytosol. Oxalyl-CoA decarboxylase (EC 4.1.1.8), no gene assigned.
- 2-Phosphoglycolate + H2O => Glycolate + Phosphate in the cytosol. Phosphoglycolate phosphatase (EC 3.1.3.18), encoded by k141_20_7 or k141_30_13.
- D-Mannose 1-phosphate <=> D-Mannose 6-phosphate in the cytosol. Phosphomannomutase (EC 5.4.2.8), encoded by k141_0_5 or k141_21_98 or k141_50_22.
- H2O + D-Mannose 6-phosphate => D-Mannose + Phosphate in the cytosol. Mannose 6-phosphate phosphatase, encoded by k141_49_174 or k141_8_7.
- H+ + D-Lactaldehyde + NADPH => (R)-Propane-1,2-diol + NADP+ in the cytosol. Propane-1,2-diol:NADP+ 1-oxidoreductase (EC 1.1.1), encoded by k141_38_18 or k141_39_44.
- H2O + Alpha-D-Ribose 5-phosphate => Phosphate + D-Ribose in the periplasm. Ribose 5-phosphate phosphatase, encoded by k141_20_13.
- H2O + D-Ribulose 5-phosphate => Phosphate + D-Ribulose in the cytosol. Ribulose-5-Phosphate Phosphatase, encoded by k141_30_13.
- H2O + Sucrose => D-Fructose + D-Glucose in the cytosol. Sucrose hydrolyzing enzyme (EC 2.4.1.10, 2.4.1.4, 2.4.1.9, 3.2.1.10, 3.2.1.20, 3.2.1.26, 3.2.1.48), encoded by k141_39_36 or k141_6_51.
- H2O + Alpha,alpha'-Trehalose 6-phosphate => D-Glucose 6-phosphate + D-Glucose in the cytosol. Trehalose-6-phosphate hydrolase (EC 3.2.1.122, 3.2.1.93), encoded by k141_6_51.
- H2O + Uridine => D-Ribose + Uracil in the cytosol. Uridine hydrolase (EC 3.2.2.3), encoded by k141_39_22.
- D-Xylose <=> D-Xylulose in the cytosol. Xylose isomerase (EC 5.3.1.5), encoded by k141_49_210.
- ATP + D-Xylulose => ADP + H+ + D-Xylulose 5-phosphate in the cytosol. Xylulokinase (EC 2.7.1.17), encoded by k141_38_4 or k141_49_200.